Model Exported from COBRA Toolbox (hongzhonglu/yeast_GEM_multi_omics_analysis): Transport [c, lp]
Organism: Saccharomyces cerevisiae S288C
34 reactions.

- ergosterol (s_0666) ⇌ ergosterol (s_0669) in the cytoplasm. ergosterol transport, no gene assigned.
- H+ (s_0794) ⇌ H+ (s_0798) in the cytoplasm. H+ diffusion, no gene assigned.
- CoA (s_0529) ⇌ CoA (s_0531) in the cytoplasm. coenzyme A: cytoplasm to LP, no gene assigned. MetaNetX ID curated (PR #220)
- palmitate (s_1286) ⇌ palmitate (s_2846) in the cytoplasm. hexadecanoate (n-C16:0) transport, cytoplasm-lipid particle, no gene assigned.
- palmitoleate (s_1293) ⇌ palmitoleate (s_2848) in the cytoplasm. hexadecenoate (n-C16:1) transport, cytoplasm-lipid particle, no gene assigned.
- stearate (s_1449) ⇌ stearate (s_2850) in the cytoplasm. octadecanoate (n-C18:0) transport, cytoplasm-lipid particle, no gene assigned.
- oleate (s_1260) ⇌ oleate (s_2852) in the cytoplasm. octadecenoate (n-C18:1) transport, cytoplasm-lipid particle, no gene assigned.
- lauroyl-CoA (s_1073) ⇌ lauroyl-CoA (s_2843) in the cytoplasm. lauroyl-CoA transport, cytoplasm-lipid particle, no gene assigned.
- myristoyl-CoA (s_1176) ⇌ myristoyl-CoA (s_2845) in the cytoplasm. myristoyl-CoA transport, cytoplasm-lipid particle, no gene assigned.
- palmitoyl-CoA (s_1302) ⇌ palmitoyl-CoA (s_2847) in the cytoplasm. palmitoyl-CoA transport, cytoplasm-lipid particle, no gene assigned.
- palmitoleoyl-CoA(4-) (s_2877) ⇌ palmitoleoyl-CoA(4-) (s_2849) in the cytoplasm. palmitoleoyl-CoA transport, cytoplasm-lipid particle, no gene assigned.
- stearoyl-CoA (s_1454) ⇌ stearoyl-CoA (s_2851) in the cytoplasm. stearoyl-CoA transport, cytoplasm-lipid particle, no gene assigned.
- oleoyl-CoA (s_1262) ⇌ oleoyl-CoA (s_2853) in the cytoplasm. oleoyl-CoA transport, cytoplasm-lipid particle, no gene assigned.
- glycerol 3-phosphate (s_0767) ⇌ glycerol 3-phosphate (s_0769) in the cytoplasm. glycerol 3-phosphate transport, cytoplasm-lipid particle, no gene assigned.
- dihydroxyacetone phosphate (s_0629) ⇌ dihydroxyacetone phosphate (s_0631) in the cytoplasm. dihydroxyacetone phosphate transport, cytoplasm-lipid particle, no gene assigned.
- NADPH (s_1212) ⇌ NADPH (s_2952) in the cytoplasm. NADPH transport, cytoplasm-lipid particle, no gene assigned.
- NADP(+) (s_1207) ⇌ NADP(+) (s_2953) in the cytoplasm. NADP(+) transport, cytoplasm-lipid particle, no gene assigned.
- ATP (s_0434) ⇌ ATP (s_2840) in the cytoplasm. ATP transport, cytoplasm-lipid particle, no gene assigned.
- AMP (s_0423) ⇌ AMP (s_2842) in the cytoplasm. AMP transport, cytoplasm-lipid particle, no gene assigned.
- diphosphate (s_0633) ⇌ diphosphate (s_0635) in the cytoplasm. diphosphate transport, cytoplasm-lipid particle, no gene assigned.
- diglyceride (1-16:0, 2-16:1) (s_3497) ⇌ diglyceride (1-16:0, 2-16:1) (s_3043) in the cytoplasm. diglyceride (1-16:0, 2-16:1) transport, cytoplasm-lipid particle, no gene assigned.
- diglyceride (1-16:1, 2-16:1) (s_3500) ⇌ diglyceride (1-16:1, 2-16:1) (s_3047) in the cytoplasm. diglyceride (1-16:1, 2-16:1) transport, cytoplasm-lipid particle, no gene assigned.
- diglyceride (1-18:0, 2-16:1) (s_3502) ⇌ diglyceride (1-18:0, 2-16:1) (s_3051) in the cytoplasm. diglyceride (1-18:0, 2-16:1) transport, cytoplasm-lipid particle, no gene assigned.
- diglyceride (1-18:1, 2-16:1) (s_3504) ⇌ diglyceride (1-18:1, 2-16:1) (s_3055) in the cytoplasm. diglyceride (1-18:1, 2-16:1) transport, cytoplasm-lipid particle, no gene assigned.
- diglyceride (1-16:0, 2-18:1) (s_3506) ⇌ diglyceride (1-16:0, 2-18:1) (s_3045) in the cytoplasm. diglyceride (1-16:0, 2-18:1) transport, cytoplasm-lipid particle, no gene assigned.
- diglyceride (1-16:1, 2-18:1) (s_3508) ⇌ diglyceride (1-16:1, 2-18:1) (s_3049) in the cytoplasm. diglyceride (1-16:1, 2-18:1) transport, cytoplasm-lipid particle, no gene assigned.
- diglyceride (1-18:0, 2-18:1) (s_3510) ⇌ diglyceride (1-18:0, 2-18:1) (s_3053) in the cytoplasm. diglyceride (1-18:0, 2-18:1) transport, cytoplasm-lipid particle, no gene assigned.
- diglyceride (1-18:1, 2-18:1) (s_3512) ⇌ diglyceride (1-18:1, 2-18:1) (s_3057) in the cytoplasm. diglyceride (1-18:1, 2-18:1) transport, cytoplasm-lipid particle, no gene assigned.
- H2O (s_0803) ⇌ H2O (s_3657) in the cytoplasm. H2O transport, cytoplasm-lipid particle, no gene assigned.
- glycerol (s_3684) ⇌ glycerol (s_0765) in the cytoplasm. glycerol transport, lipid particle-cytoplasm, no gene assigned.
- docosanoyl-CoA (s_2872) ⇌ docosanoyl-CoA (s_2880) in the cytoplasm. docosanoyl-CoA transport, lipid particle-cytoplasm, no gene assigned.
- tetracosanoyl-CoA (s_2874) ⇌ tetracosanoyl-CoA (s_1479) in the cytoplasm. tetracosanoyl-CoA transport, lipid particle-cytoplasm, no gene assigned.
- hexacosanoyl-CoA (s_2876) ⇌ hexacosanoyl-CoA (s_0816) in the cytoplasm. hexacosanoyl-CoA transport, lipid particle-cytoplasm, no gene assigned.
- farnesyl diphosphate (s_0190) ⇌ farnesyl diphosphate (s_0692) in the cytoplasm. farnesyl diphosphate transport, no gene assigned.